# Protein processing in endoplasmic reticulum - Erythrobacter sp. SDW2
KEGG pathway erys04141
Organism: Erythrobacter sp. SDW2 (Prokaryotes > Bacteria > Alphaproteobacteria > Erythrobacter)
Genes are placed on KEGG's reference pathway by orthology. The organism may not use every step.
Only part of this genome's gene assignments is listed here.
Class: Genetic Information Processing > Folding, sorting and degradation

The endoplasmic reticulum (ER) is a subcellular organelle where proteins are folded with the help of lumenal chaperones. Newly synthesized peptides enter the ER via the sec61 pore and are glycosylated. Correctly folded proteins are packaged into transport vesicles that shuttle them to the Golgi complex. Misfolded proteins are retained within the ER lumen in complex with molecular chaperones. Proteins that are terminally misfolded bind to BiP and are directed toward degradation through the proteasome in a process called ER-associated degradation (ERAD). Accumulation of misfolded proteins in the ER causes ER stress and activates a signaling pathway called the unfolded protein response (UPR). In certain severe situations, however, the protective mechanisms activated by the UPR are not sufficient to restore normal ER function and cells die by apoptosis.

## Genes
* LY632_01350: CDC48 family AAA ATPase [K13525]
